# De Novo Triacylglycerol Biosynthesis TG(i-20:0/13:0/i-22:0) (SMP0039922, PW040826)

Organism: Homo sapiens
Category: Metabolite Pathway / Metabolic

## Summary
A triglyceride (TG, triacylglycerol, TAG, or triacylglyceride) is an ester derived from glycerol and three fatty acids. Triglycerides are the main constituents of body fat in humans and other animals, as well as vegetable fat. They are also present in the blood to enable the bidirectional transference of adipose fat and blood glucose from the liver, and are a major component of human skin oils. (Wikipedia) De novo biosynthesis of triglycerides is also known as the phosphatidic acid pathway, and it is mainly associated with the liver and adipose tissue. All membrane-localized enzymes are coloured dark green in the image. First, dihydroxyacetone phosphate (or glycerone phosphate) from glycolysis is used by the cytosolic enzyme glycerol-3-phosphate dehydrogenase [NAD(+)] to synthesize sn-glycerol 3-phosphate. Second, the mitochondrial outer membrane enzyme glycerol-3-phosphate acyltransferase esterifies an acyl-group to the sn-1 position of sn-glycerol 3-phosphate to form 1-acyl-sn-glycerol 3-phosphate (lysophosphatidic acid or LPA). The next three steps are localized to the endoplasmic reticulum membrane. The enzyme 1-acyl-sn-glycerol-3-phosphate acyltransferase converts LPA into phosphatidic acid (1,2-diacyl-sn-glycerol 3-phosphate) by esterifying an acyl-group to the sn-2 position of the glycerol backbone. Next, magnesium-dependent phosphatidate phosphatase catalyzes the conversion of phosphatidic acid into diacylglycerol. Last, the enzyme diacylglycerol O-acyltransferase synthesizes triacylglycerol from diacylglycerol and a fatty acyl-CoA.

## Reactions
1. NADH + Dihydroxyacetone phosphate + Hydrogen Ion => NAD + Glycerol 3-phosphate; enzyme: Glycerol-3-phosphate dehydrogenase [NAD(+)], cytoplasmic (GPD1)
2. Isoeicosanoyl-CoA + Glycerol 3-phosphate => Coenzyme A + LPA(i-20:0/0:0); enzyme: Glycerol-3-phosphate acyltransferase 1, mitochondrial (GPAM)
3. LPA(i-20:0/0:0) + Tridecanoyl-CoA => Coenzyme A + PA(i-20:0/13:0); enzyme: 1-acyl-sn-glycerol-3-phosphate acyltransferase alpha (AGPAT1)
4. Water + PA(i-20:0/13:0) => DG(i-20:0/13:0/0:0) + Phosphate; enzyme: Phosphatidate phosphatase LPIN1 (LPIN1)
5. DG(i-20:0/13:0/0:0) + Isodocosanoyl-CoA => TG(i-20:0/13:0/i-22:0) + Coenzyme A; enzyme: Diacylglycerol O-acyltransferase 1 (DGAT1)

## Linked pathways
Glycolysis via Dihydroxyacetone phosphate

## Proteins
Glycerol-3-phosphate acyltransferase 1, mitochondrial (GPAM, Q9HCL2); Glycerol-3-phosphate dehydrogenase [NAD(+)], cytoplasmic (GPD1, P21695); 1-acyl-sn-glycerol-3-phosphate acyltransferase alpha (AGPAT1, Q99943); Diacylglycerol O-acyltransferase 1 (DGAT1, O75907); Phosphatidate phosphatase LPIN1 (LPIN1, Q14693)

## Metabolites
Coenzyme A; DG(i-20:0/13:0/0:0); Dihydroxyacetone phosphate; Glycerol 3-phosphate; Hydrogen Ion; Isodocosanoyl-CoA; Isoeicosanoyl-CoA; LPA(i-20:0/0:0); NAD; NADH; PA(i-20:0/13:0); Phosphate; TG(i-20:0/13:0/i-22:0); Tridecanoyl-CoA; Water

## References
PMID 18238778, PMID 21873652, PMID 16214399, PMID 8944226, PMID 24549054, PMID 7772607, PMID 14702039, PMID 17974005